bin_50_metaspades (gzampieri/coco_paper): genome-scale metabolic model of an organism or community that the file does not name
File bin_50_metaspades.xml in the GitHub repository gzampieri/coco_paper.
Description: This model was built with CarveMe version 1.4.1

The model has 1686 reactions, 1239 metabolites and 742 genes. Metabolites by compartment: cytosol 852, periplasm 204, extracellular space 183.
The model file names no subsystems; reactions are grouped by the subsystem or pathway that their identifiers have in BiGG, VMH, KEGG or MetaCyc, so a group may be only a fragment of its pathway.

Subsystems (reactions, genes):
- Exchange and demand reactions: 183, 0
- Transport, Inner Membrane: 146, 100
- Glycerophospholipid metabolism: 113, 12
- Cofactor and Prosthetic Group Biosynthesis: 110, 67
- Transport: 104, 122
- Alternate Carbon Metabolism: 95, 76
- Nucleotide Salvage Pathway: 92, 51
- Cell Envelope Biosynthesis: 89, 31
- Transport, Outer Membrane Porin: 68, 1
- Membrane Lipid Metabolism: 51, 17
- Lipopolysaccharide Biosynthesis / Recycling: 41, 14
- Transport, extracellular: 31, 19
- Murein Recycling: 30, 18
- Inorganic Ion Transport and Metabolism: 24, 25
- Transport, Outer Membrane: 23, 4
- Arginine and proline metabolism: 23, 20
- Tyrosine, Tryptophan, and Phenylalanine Metabolism: 22, 20
- Purine and Pyrimidine Biosynthesis: 21, 23
- Reactions with no subsystem: 20, 18
- Glycolysis / Gluconeogenesis: 17, 28
- Folate Metabolism: 14, 14
- Threonine and Lysine Metabolism: 14, 14
- Fatty acid synthesis: 14, 5
- Amino acids and related molecules: 13, 5
- Cysteine Metabolism: 12, 12
- Histidine metabolism: 12, 7
- Pyruvate metabolism: 11, 12
- Oxidative Phosphorylation: 11, 16
- Pentose phosphate pathway: 11, 12
- Energy Metabolism: 11, 15
- Amino Acid Metabolism: 10, 7
- Valine, leucine, and isoleucine metabolism: 10, 6
- Methionine Metabolism: 10, 4
- Aromatic Compound degradation: 9, 6
- Membrane Metabolism: 9, 0
- Murein Biosynthesis: 9, 5
- Citric Acid Cycle: 8, 12
- Glycine and Serine Metabolism: 8, 10
- Nitrogen metabolism: 7, 6
- Mannan Metabolism: 7, 1
- Aromatic Compounds Degradation, Nicotinic acid pathway: 6, 1
- Alanine and Aspartate Metabolism: 6, 8
- Valine, leucine and isoleucine degradation: 6, 4
- Central Metabolism: 6, 10
- Lipids: 5, 5
- Glutamate metabolism: 5, 9
- Anaplerotic Reactions: 5, 4
- Glycolysis: 4, 2
- Nucleotide Metabolism: 4, 4
- ATP-driven transport: 4, 13
- Butanoate metabolism: 4, 4
- Wood Ljungadhl Pathway: 4, 10
- Polyprenyl Metabolism: 4, 1
- Carbohydrates and related molecules: 4, 3
- NAD Metabolism: 4, 3
- Tyrosine metabolism: 3, 1
- 4 hydroxyphenylacetate catabolism: 3, 0
- Methylglyoxal Metabolism: 3, 4
- Folate biosynthesis: 3, 3
- Fatty Acid Metabolism: 3, 0
- Fructose and mannose metabolism: 3, 6
- Membrane bioenergetics: 3, 2
- Glycine, serine and threonine metabolism: 3, 6
- Glyoxylate Metabolism: 3, 1
- Glycine, serine, alanine, and threonine metabolism: 3, 2
- Vitamins and Cofactor Biosynthesis: 3, 3
- Nucleotides and nucleic acids: 3, 3
- PHAs Metabolism: 2, 0
- Fatty Acid Degradation: 2, 1
- Nucleotides: 2, 2
- Glycerolipid metabolism: 2, 2
- Tryptophan metabolism: 2, 2
- Alternate Carbon and Nitrogen source, Amines and Polyamines Metabolism: 2, 0
- Pyrimidine metabolism: 2, 2
- Secondary transporters: 2, 0
- Purine metabolism: 2, 1
- Glyoxylate and dicarboxylate metabolism: 2, 1
- Mannitol Metabolism: 2, 1
- Biomass and maintenance functions: 2, 4
- TCA cycle: 2, 2
- Gluconeogenesis: 2, 1
- Alternate Carbon, Butanediol Metabolism: 1, 3
- Pyruvate Met: 1, 1
- IMP Biosynthesis: 1, 1
- Stickland Reaction: 1, 1
- 1 2 Propanediol Catabolism: 1, 1
- Redox Metabolism: 1, 1
- Cellulose Metabolism: 1, 1
- Other Amino Acid Metabolism: 1, 1
- Methanogenesis: 1, 4
- Pyrimidine catabolism: 1, 1
- Methane metabolism: 1, 2
- Phosphate and sulfur: 1, 0
- Sulfur metabolism: 1, 0
- Iron uptake and metabolism: 1, 0
- Putative Transporters: 1, 0
- Galactose metabolism: 1, 2
- One carbon pool by folate: 1, 2
- Calvin cycle/Pentose phosphate pathway: 1, 0
- Terpenoid backbone biosynthesis: 1, 0
- Citrate cycle (TCA cycle): 1, 1
- Fatty acid elongation: 1, 4
- Anaplerotic Pathway: 1, 2
- Inositol phosphate metabolism: 1, 0
- Starch and sucrose metabolism: 1, 0
- Nicotinate and nicotinamide metabolism: 1, 1
- ORN transport: 1, 1
- Photorespiration/Glyoxylate Degredation: 1, 1
- Propanoate metabolism: 1, 1
- Vitamin B6 metabolism: 1, 1
- Raffinose Metabolism: 1, 0
- Alanine, aspartate and glutamate metabolism: 1, 1
- Oxidoreduction of electron transfer metabolites: 1, 0
- SUCC transport: 1, 1
- Photosynthesis: 1, 1
- Lipopolysaccharide biosynthesis: 1, 1
- Cofactor and Prosthetic Group Metabolism: 1, 2
- Aminosugar metabolism: 1, 1
- Transport, ABC system: 1, 1

Biomass reaction Biomass reaction: 0.000215957 10-Formyltetrahydrofolate + 0.497466 L-Alanine + 0.000215957 S-Adenosyl-L-methionine + 0.286451 L-Arginine + 0.233442 L-Asparagine + 0.233442 L-Aspartate + 52.4155 ATP + 0.00504062 Calcium + 0.00504062 Chloride + 0.000557809 Coenzyme A + 9.68419e-05 Co2+ + 0.129292 CTP + 0.000686609 Cu2+ + 0.0886878 L-Cysteine + 0.0253397 DATP + 0.0261638 DCTP + 0.0261638 DGTP + 0.0253397 DTTP + 0.000215957 Flavin adenine dinucleotide oxidized + 0.00650293 Fe2+ + 0.00756142 Fe3+ + 0.254849 L-Glutamine + 0.254849 L-Glutamate + 0.59329 Glycine + 0.208303 GTP + 47.0666 H2O + 0.0917461 L-Histidine + 0.281354 L-Isoleucine + 0.189029 Potassium + 0.436303 L-Leucine + 0.332324 L-Lysine + 0.148832 L-Methionine + 0.00840103 Magnesium + 0.000215957 5,10-Methylenetetrahydrofolate + 0.000669178 Mn2+ + 9.68419e-05 Menaquinol 8 + 0.00177318 Nicotinamide adenine dinucleotide + 0.000432883 Nicotinamide adenine dinucleotide phosphate + 0.179414 L-Phenylalanine + 0.214074 L-Proline + 0.000215957 Pyridoxal 5'-phosphate + 0.000215957 Riboflavin + 0.208977 L-Serine + 0.004201 Sulfate + 0.000215957 5,6,7,8-Tetrahydrofolate + 0.000215957 Thiamine diphosphate + 0.245675 L-Threonine + 0.0550478 L-Tryptophan + 0.133541 L-Tyrosine + 0.0968419 Undecaprenyl-diphospho-N-acetylmuramoyl-(N-acetylglucosamine)-L-ala-D-glu-meso-2,6-diaminopimeloyl-D-ala-D-ala + 0.139553 UTP + 0.409798 L-Valine + 0.000330231 Zinc => 52.2462 ADP + 52.2462 H+ + 52.242 Phosphate + 0.749462 Diphosphate